Mageeibacillus_0 (cgj-tang/MAMBO_MCMC_run): Glyoxylate and dicarboxylate metabolism
Organism: an organism or community that the file does not name
3 reactions and 2 genes.
The model file names no subsystems; reactions are grouped by the subsystem or pathway that their identifiers have in BiGG, VMH, KEGG or MetaCyc, so a group may be only a fragment of its pathway.

1. Glycerate NAD oxidoreductase, EC 1.1.1.60
   NAD + Glycerate <=> NADH + H+ + Tartronate semialdehyde  (cytosol_0)
   Genes: kb|g.3028.peg.186

2. Glycerate NADP oxidoreductase, EC 1.1.1.60
   NADP + Glycerate <=> NADPH + H+ + Tartronate semialdehyde  (cytosol_0)
   Genes: kb|g.3028.peg.186

3. 2-Phosphoglycolate phosphohydrolase, EC 3.1.3.18
   H2O + 2-Phosphoglycolate => Phosphate + H+ + Glycolate  (cytosol_0)
   Genes: kb|g.3028.peg.1200

Genes: kb|g.3028.peg.186, kb|g.3028.peg.1200